One subsystem of AGORA2 Acinetobacter baumannii AB 2009 04 01 7, a genome-scale metabolic model of Acinetobacter baumannii AB 2009 04 01 7, version 2.01: 16 reactions and 12 genes.

1. Deoxyribokinase, EC 2.7.1.15
   ATP + 2-deoxy-D-ribose -> 2-deoxy-D-ribose 5-phosphate(2-) + ADP + H+  (cytosol)
   Genes: B759_RS0107050

2. Sedoheptulose 1,7-bisphosphate D-glyceraldehyde-3-phosphate-lyase, EC 4.1.2.13
   Sedoheptulose 1,7-bisphosphate <-> Dihydroxyacetone phosphate + D-Erythrose 4-phosphate  (cytosol)
   Genes: B759_RS0110285

3. Transaldolase, EC 2.2.1.2
   Glyceraldehyde 3-phosphate + Sedoheptulose 7-phosphate <-> D-Erythrose 4-phosphate + D-Fructose 6-phosphate  (cytosol)
   Genes: 1221263.3.972_41.peg

4. Transketolase, EC 2.2.1.1
   D-Erythrose 4-phosphate + D-xylulose 5-phosphate(2-) <-> D-Fructose 6-phosphate + Glyceraldehyde 3-phosphate  (cytosol)
   Genes: 1221263.3.2032_42.peg

5. 2-dehydro-3-deoxy-D-gluconate-6-phosphate, EC 4.1.2.14
   2-Dehydro-3-deoxy-D-gluconate 6-phosphate <-> Glyceraldehyde 3-phosphate + Pyruvate  (cytosol)
   Genes: 1221263.3.2540_1.peg

6. Transketolase, EC 2.2.1.1
   alpha-D-Ribose 5-phosphate + D-xylulose 5-phosphate(2-) <-> Glyceraldehyde 3-phosphate + Sedoheptulose 7-phosphate  (cytosol)
   Genes: 1221263.3.2032_42.peg

7. Glucose dehydrogenase (ubiquinone-8 as acceptor), periplasmatic
   D-glucose [periplasm] + H2O [periplasm] + Ubiquinone-8 [cytosol] -> D-gluconate [periplasm] + H+ [periplasm] + Ubiquinol-8 [cytosol]

8. gluconokinase, EC 2.7.1.12
   ATP + D-gluconate -> 6-Phospho-D-gluconate + ADP + H+  (cytosol)
   Genes: B759_RS0112985

9. 6-phosphogluconate dehydratase, EC 4.2.1.12
   6-Phospho-D-gluconate -> 2-Dehydro-3-deoxy-D-gluconate 6-phosphate + H2O  (cytosol)
   Genes: 1221263.3.2541_2.peg

10. beta-D-Glucose:quinone 1-oxoreductase (menaquinone)
   beta D-glucose + Menaquinone 8 <-> Gluconolactone + Menaquinol 8  (cytosol)
   Genes: 1221263.3.1707_17.peg

11. beta-D-Glucose:quinone 1-oxoreductase (ubiquinone), irreversible
   beta D-glucose + Ubiquinone-8 -> Gluconolactone + Ubiquinol-8  (cytosol)
   Genes: 1221263.3.1707_17.peg

12. Phosphopentomutase, EC 5.4.2.-, 5.4.2.2, 5.4.2.7
   alpha-D-Ribose 1-phosphate <-> alpha-D-Ribose 5-phosphate  (cytosol)

13. Phosphoribosylpyrophosphate Synthetase, EC 2.7.6.1
   ATP + alpha-D-Ribose 5-phosphate <-> AMP + H+ + 5-Phospho-alpha-D-ribose 1-diphosphate  (cytosol)
   Genes: B759_RS0117295 or B759_RS0112230

14. Ribose-5-Phosphate Isomerase, EC 5.3.1.6
   alpha-D-Ribose 5-phosphate <-> D-ribulose 5-phosphate(2-)  (cytosol)
   Genes: 1221263.3.1375_39.peg

15. Ribulose 5-Phosphate 3-Epimerase, EC 5.1.3.1
   D-ribulose 5-phosphate(2-) <-> D-xylulose 5-phosphate(2-)  (cytosol)
   Genes: B759_RS0117955

16. Ribokinase, EC 2.7.1.15
   ATP + D-ribose -> ADP + H+ + alpha-D-Ribose 5-phosphate  (cytosol)
   Genes: B759_RS0107050

Subsystem: Pentose phosphate pathway